AGORA2 Escherichia coli H494: Aminobenzoate degradation
Organism: Escherichia coli H494
6 reactions and 6 genes.

1. 4 hydroxybenzoate carboxy lyase phenol forming (4HBZCL)
   4-hydroxybenzoate + H+ <=> CO2 + Phenol  (cytosol)
   Genes: ESQG_RS16035

2. 4-Nitrophenyl phosphate phosphohydrolase (4NTPPH2), EC 3.1.3.1, 3.1.3.2, 3.1.3.41
   4-nitrophenyl phosphate(2-) + H2O => H+ + phosphate + 4-Hydroxynitrobenzene, p-Nitrophenol  (cytosol)
   Genes: ESQG_RS08040 or WP_001367728.1

3. ATP:anthranilate N-adenylyltransferase (AAT)
   anthranilate + ATP <=> N-Adenylylanthranilate + Diphosphate  (cytosol)
   Genes: ESQG_RS17915

4. 4-aminobenzoate,NADPH:oxygen oxidoreductase (1-hydroxylating, decarboxylating) (ABZOOR)
   4-Aminobenzoate + 2 H+ + NADPH + O2 => 4-Aminophenol + CO2 + H2O + NADP+  (cytosol)
   Genes: ESQG_RS16815

5. 4-aminobenzoate,NADH:oxygen oxidoreductase (1-hydroxylating, decarboxylating) (ABZOR)
   4-Aminobenzoate + 2 H+ + NADH + O2 => 4-Aminophenol + CO2 + H2O + NAD+  (cytosol)
   Genes: ESQG_RS16815

6. Acylamide aminohydrolase (BZAMAH), EC 3.5.1.4
   Benzamide + H2O => benzoate + Ammonium  (cytosol)
   Genes: ESQG_RS18265

Genes: ESQG_RS16035, ESQG_RS08040, WP_001367728.1, ESQG_RS17915, ESQG_RS16815, ESQG_RS18265